A KEGG organism pathway
Organism: Streptomyces qinzhouensis (Prokaryotes > Bacteria > Actinomycetota > Streptomyces) (part 5 of 9)
Derived from the reference map by orthology, which does not show that the pathway is active here.

[Reaction sequence 66]
6) Coenzyme F420-1 <=> Coenzyme F420. Coenzyme F420-1 + GTP + L-Glutamate <=> Coenzyme F420 + GDP + Orthophosphate (R09400, EC 6.3.2.34). Catalysed by dehydro coenzyme F420 reductase / coenzyme F420-0:L-glutamate ligase / coenzyme F420-1:gamma-L-glutamate ligase: FQU76_11445.

[Reaction sequence 67 (genes listed for only part of it)]
1) Xanthine <=> Urate. Reaction R02103 or R02107. No gene is listed for this step.
2) Urate <=> 5-Hydroxyisourate. Urate + Oxygen + H2O <=> 5-Hydroxyisourate + Hydrogen peroxide (R02106, EC 1.7.3.3). Catalysed by urate oxidase: pucL (FQU76_27825).
3) 5-Hydroxyisourate <=> 5-Hydroxy-2-oxo-4-ureido-2,5-dihydro-1H-imidazole-5-carboxylate. 5-Hydroxyisourate + H2O <=> 5-Hydroxy-2-oxo-4-ureido-2,5-dihydro-1H-imidazole-5-carboxylate (R06601, EC 3.5.2.17). Catalysed by 5-hydroxyisourate hydrolase: uraH (FQU76_27820).
4) 5-Hydroxy-2-oxo-4-ureido-2,5-dihydro-1H-imidazole-5-carboxylate <=> (S)-Allantoin. 5-Hydroxy-2-oxo-4-ureido-2,5-dihydro-1H-imidazole-5-carboxylate <=> (S)-Allantoin + CO2 (R06604, EC 4.1.1.97). Catalysed by 2-oxo-4-hydroxy-4-carboxy-5-ureidoimidazoline decarboxylase: FQU76_21415, uraD (FQU76_27815).
5) (S)-Allantoin <=> Allantoate. (S)-Allantoin + H2O <=> Allantoate (R02425, EC 3.5.2.5). Catalysed by allantoinase: allB (FQU76_27950).
6) Allantoate <=> Urea. Allantoate + H2O <=> (S)-Ureidoglycolate + Urea (R02422, EC 3.5.3.4). Catalysed by allantoicase: alc (FQU76_27955).

[Reaction sequence 68 (genes listed for only part of it)]
1) L-Tryptophan <=> L-Formylkynurenine. L-Tryptophan + Oxygen <=> L-Formylkynurenine (R00678, EC 1.13.11.11). Catalysed by tryptophan 2,3-dioxygenase: FQU76_17765.
2) L-Formylkynurenine <=> L-Kynurenine. Reaction R01959. No gene is listed for this step.
3) L-Kynurenine <=> 3-Hydroxy-L-kynurenine. Reaction R01960. No gene is listed for this step.
4) 3-Hydroxy-L-kynurenine <=> 3-Hydroxyanthranilate. 3-Hydroxy-L-kynurenine + H2O <=> 3-Hydroxyanthranilate + L-Alanine (R02668, EC 3.7.1.3). Catalysed by kynureninase: kynU (FQU76_17770).
5) 3-Hydroxyanthranilate <=> 2-Amino-3-carboxymuconate semialdehyde. Reaction R02665. No gene is listed for this step.
6) 2-Amino-3-carboxymuconate semialdehyde <=> Quinolinate. Quinolinate + H2O <=> 2-Amino-3-carboxymuconate semialdehyde (R04293). Non-enzymatic.
7) Quinolinate <=> Nicotinate D-ribonucleotide. Reaction R03348 (FQU76_19540), as in step 3 of reaction sequence 28.
8) Nicotinate D-ribonucleotide <=> Deamino-NAD+. Reaction R03005 (FQU76_09305), as in step 4 of reaction sequence 28.
9) Deamino-NAD+ <=> NAD+. Reaction R00257 (FQU76_07950), as in step 5 of reaction sequence 28.

[Reaction sequence 69 (genes listed for only part of it)]
1) Sulfur-carrier protein <=> Adenylyl-[sulfur-carrier protein]. Reaction R07459. No gene is listed for this step.
2) Adenylyl-[sulfur-carrier protein] <=> Thiocarboxy-[sulfur-carrier protein]. Reaction R07461. No gene is listed for this step.
3) New starting compound: Glycine <=> Iminoglycine. Glycine + Oxygen <=> Iminoglycine + Hydrogen peroxide (R07463, EC 1.4.3.19). Catalysed by glycine oxidase: thiO (FQU76_07140).
4) 1-Deoxy-D-xylulose 5-phosphate + Iminoglycine + Thiocarboxy-[sulfur-carrier protein] <=> 2-[(2R,5Z)-2-Carboxy-4-methylthiazol-5(2H)-ylidene]ethyl phosphate. Reaction R10247. No gene is listed for this step.
5) 2-[(2R,5Z)-2-Carboxy-4-methylthiazol-5(2H)-ylidene]ethyl phosphate <=> 2-(2-Carboxy-4-methylthiazol-5-yl)ethyl phosphate. Reaction R09977. No gene is listed for this step.
6) New starting compound: Aminoimidazole ribotide <=> 4-Amino-2-methyl-5-(phosphooxymethyl)pyrimidine. Aminoimidazole ribotide + S-Adenosyl-L-methionine <=> 4-Amino-2-methyl-5-(phosphooxymethyl)pyrimidine + 5'-Deoxyadenosine + L-Methionine + Formate + CO (R03472, EC 4.1.99.17). Catalysed by phosphomethylpyrimidine synthase: thiC (FQU76_16210).
7) 4-Amino-2-methyl-5-(phosphooxymethyl)pyrimidine <=> 4-Amino-5-hydroxymethyl-2-methylpyrimidine diphosphate. ATP + 4-Amino-2-methyl-5-(phosphooxymethyl)pyrimidine <=> ADP + 4-Amino-5-hydroxymethyl-2-methylpyrimidine diphosphate (R04509, EC 2.7.4.7). Catalysed by hydroxymethylpyrimidine/phosphomethylpyrimidine kinase: thiD (FQU76_24890).
8) 4-Amino-5-hydroxymethyl-2-methylpyrimidine diphosphate + 2-(2-Carboxy-4-methylthiazol-5-yl)ethyl phosphate <=> Thiamin monophosphate. 4-Amino-5-hydroxymethyl-2-methylpyrimidine diphosphate + 2-(2-Carboxy-4-methylthiazol-5-yl)ethyl phosphate <=> Thiamin monophosphate + Diphosphate + CO2 (R10712, EC 2.5.1.3). Catalysed by thiamine-phosphate pyrophosphorylase: FQU76_07120.
9) Thiamin monophosphate <=> Thiamin diphosphate. ATP + Thiamin monophosphate <=> ADP + Thiamin diphosphate (R00617, EC 2.7.4.16). Catalysed by thiamine-monophosphate kinase: FQU76_24885.

[Reaction sequence 70 (genes listed for only part of it)]
1) Uracil <=> 5,6-Dihydrouracil. Reaction R00978 or R00977. No gene is listed for this step.
2) 5,6-Dihydrouracil <=> 3-Ureidopropionate. 5,6-Dihydrouracil + H2O <=> 3-Ureidopropionate (R02269, EC 3.5.2.2). Catalysed by dihydropyrimidinase: hydA (FQU76_28090).
3) 3-Ureidopropionate <=> beta-Alanine. 3-Ureidopropionate + H2O <=> beta-Alanine + CO2 + Ammonia (R00905, EC 3.5.1.6). Catalysed by beta-ureidopropionase: FQU76_28080; beta-ureidopropionase / N-carbamoyl-L-amino-acid hydrolase: FQU76_11975.
4) New starting compound: Thymine <=> (R)-5,6-Dihydrothymine. Reaction R01415 or R11026. No gene is listed for this step.
5) (R)-5,6-Dihydrothymine <=> (R)-3-Ureidoisobutyrate. (R)-5,6-Dihydrothymine + H2O <=> (R)-3-Ureidoisobutyrate (R03055, EC 3.5.2.2). Catalysed by dihydropyrimidinase: hydA.
6) (R)-3-Ureidoisobutyrate <=> (R)-3-Amino-2-methylpropanoate. (R)-3-Ureidoisobutyrate + H2O <=> (R)-3-Amino-2-methylpropanoate + CO2 + Ammonia (R04666, EC 3.5.1.6). Catalysed by beta-ureidopropionase: FQU76_28080; beta-ureidopropionase / N-carbamoyl-L-amino-acid hydrolase: FQU76_11975.

[Reaction sequence 71 (genes listed for only part of it)]
1) L-Tyrosine <=> 3-(4-Hydroxyphenyl)pyruvate. L-Tyrosine + 2-Oxoglutarate <=> 3-(4-Hydroxyphenyl)pyruvate + L-Glutamate (R00734, EC 2.6.1.1, 2.6.1.9). Catalysed by aspartate aminotransferase: FQU76_00410, FQU76_20505, FQU76_33330; histidinol-phosphate aminotransferase: FQU76_06000, FQU76_06865, hisC.
2) 3-(4-Hydroxyphenyl)pyruvate <=> Homogentisate. 3-(4-Hydroxyphenyl)pyruvate + Oxygen <=> Homogentisate + CO2 (R02521, EC 1.13.11.27). Catalysed by 4-hydroxyphenylpyruvate dioxygenase: hppD (FQU76_10940).
3) Homogentisate <=> 4-Maleylacetoacetate. Homogentisate + Oxygen <=> 4-Maleylacetoacetate (R02519, EC 1.13.11.5). Catalysed by homogentisate 1,2-dioxygenase: FQU76_05285.
4) 4-Maleylacetoacetate <=> 4-Fumarylacetoacetate. Reaction R03181. No gene is listed for this step.
5) 4-Fumarylacetoacetate <=> Acetoacetate + Fumarate. Acetoacetate + Fumarate <=> 4-Fumarylacetoacetate + H2O (R01364, EC 3.7.1.2). Catalysed by fumarylacetoacetase: fahA (FQU76_20250).

[Reaction sequence 72 (genes listed for only part of it)]
1) L-Valine <=> 3-Methyl-2-oxobutanoic acid. Reaction R01214 (FQU76_04485, FQU76_24655), as in step 5 of reaction sequence 4.
2) 3-Methyl-2-oxobutanoic acid <=> 2-Dehydropantoate. 5,10-Methylenetetrahydrofolate + 3-Methyl-2-oxobutanoic acid + H2O <=> Tetrahydrofolate + 2-Dehydropantoate (R01226, EC 2.1.2.11). Catalysed by 3-methyl-2-oxobutanoate hydroxymethyltransferase: panB (FQU76_07965).
3) 2-Dehydropantoate <=> (R)-Pantoate. Reaction R02472. No gene is listed for this step.
4) New starting compound: L-Aspartate <=> beta-Alanine. L-Aspartate <=> beta-Alanine + CO2 (R00489, EC 4.1.1.11, 4.1.1.15). Catalysed by aspartate 1-decarboxylase: FQU76_31170; glutamate decarboxylase: FQU76_19280.
5) (R)-Pantoate + beta-Alanine <=> Pantothenate. ATP + (R)-Pantoate + beta-Alanine <=> AMP + Diphosphate + Pantothenate (R02473, EC 6.3.2.1). Catalysed by pantoate--beta-alanine ligase: FQU76_19530.

[Reaction sequence 73 (genes listed for only part of it)]
1) D-Glucose 1-phosphate <=> ADP-glucose. Reaction R00948. No gene is listed for this step.
2) ADP-glucose <=> Amylose. Reaction R02421. No gene is listed for this step.
3) Amylose <=> Starch. Reaction R02110 (glgB), as in step 5 of reaction sequence 48.
4) Starch <=> Maltodextrin. Starch + n H2O <=> (n+1) Maltodextrin (R11261, EC 3.2.1.68). Catalysed by isoamylase: glgX (FQU76_27165).
5) Maltodextrin <=> 1-alpha-D-[(1->4)-alpha-D-Glucosyl](n-1)-alpha-D-glucopyranoside (R01824, EC 5.4.99.15). Catalysed by (1->4)-alpha-D-glucan 1-alpha-D-glucosylmutase: treY (FQU76_27160).
6) 1-alpha-D-[(1->4)-alpha-D-Glucosyl](n-1)-alpha-D-glucopyranoside <=> alpha,alpha-Trehalose. 1-alpha-D-[(1->4)-alpha-D-Glucosyl](n-1)-alpha-D-glucopyranoside + H2O <=> alpha,alpha-Trehalose + Maltodextrin (R11256, EC 3.2.1.141). Catalysed by maltooligosyltrehalose trehalohydrolase: treZ (FQU76_27145).

[Reaction sequence 74 (genes listed for only part of it)]
1) Acetyl-CoA <=> Malonyl-CoA. ATP + Acetyl-CoA + HCO3- <=> ADP + Orthophosphate + Malonyl-CoA (R00742, EC 6.4.1.2). Catalysed by acetyl-CoA/propionyl-CoA/long-chain acyl-CoA carboxylase, biotin carboxylase, biotin carboxyl carrier protein: FQU76_21695.
2) Malonyl-CoA <=> Malonyl-[acyl-carrier protein]. Malonyl-CoA + Acyl-carrier protein <=> CoA + Malonyl-[acyl-carrier protein] (R01626, EC 2.3.1.39). Catalysed by [acyl-carrier-protein] S-malonyltransferase: FQU76_00425, FQU76_08735, FQU76_32250, FQU76_33315.
3) From the substrate of step 1: Acetyl-CoA <=> Acetyl-[acyl-carrier protein]. Reaction R01624. No gene is listed for this step.
4) Acetyl-[acyl-carrier protein] + Malonyl-[acyl-carrier protein] <=> Acetoacetyl-[acp]. Acetyl-[acyl-carrier protein] + Malonyl-[acyl-carrier protein] <=> Acetoacetyl-[acp] + CO2 + Acyl-carrier protein (R04355, EC 2.3.1.179). Catalysed by 3-oxoacyl-[acyl-carrier-protein] synthase II: fabF (FQU76_08750), FQU76_11580.
  Alternative to steps 3-4: Acetyl-CoA + Malonyl-[acyl-carrier protein] <=> Acetoacetyl-[acp]. Acetyl-CoA + Malonyl-[acyl-carrier protein] <=> Acetoacetyl-[acp] + CoA + CO2 (R10707, EC 2.3.1.180). Catalysed by 3-oxoacyl-[acyl-carrier-protein] synthase III: FQU76_00545, FQU76_08740, FQU76_11615, FQU76_28690, FQU76_30250, FQU76_32110, FQU76_32500, FQU76_33195.

[Reaction sequence 75 (genes listed for only part of it)]
1) D-Gluconic acid <=> 2-Dehydro-3-deoxy-D-gluconate. Reaction R01538. No gene is listed for this step.
2) 2-Dehydro-3-deoxy-D-gluconate <=> 2-Dehydro-3-deoxy-6-phospho-D-gluconate. ATP + 2-Dehydro-3-deoxy-D-gluconate <=> ADP + 2-Dehydro-3-deoxy-6-phospho-D-gluconate (R01541, EC 2.7.1.45). Catalysed by 2-dehydro-3-deoxygluconokinase: FQU76_22110.
3) 2-Dehydro-3-deoxy-6-phospho-D-gluconate <=> D-Glyceraldehyde 3-phosphate + Pyruvate (R05605, EC 4.1.2.14). Catalysed by 2-dehydro-3-deoxyphosphogluconate aldolase / (4S)-4-hydroxy-2-oxoglutarate aldolase: eda (FQU76_08260).
4) D-Glyceraldehyde 3-phosphate <=> 3-Phospho-D-glyceroyl phosphate. Reaction R01061 (gap, FQU76_30520), as in step 6 of reaction sequence 6.
5) 3-Phospho-D-glyceroyl phosphate <=> 3-Phospho-D-glycerate. Reaction R01512 (FQU76_06335), as in step 7 of reaction sequence 6.

[Reaction sequence 76 (genes listed for only part of it)]
1) GTP <=> (8S)-3',8-Cyclo-7,8-dihydroguanosine 5'-triphosphate. GTP + S-Adenosyl-L-methionine + Reduced acceptor <=> (8S)-3',8-Cyclo-7,8-dihydroguanosine 5'-triphosphate + 5'-Deoxyadenosine + L-Methionine + Acceptor (R09394, EC 4.1.99.22). Catalysed by GTP 3',8-cyclase: moaA (FQU76_05820).
2) (8S)-3',8-Cyclo-7,8-dihydroguanosine 5'-triphosphate <=> Precursor Z. (8S)-3',8-Cyclo-7,8-dihydroguanosine 5'-triphosphate + H2O <=> Precursor Z + Diphosphate (R11372, EC 4.6.1.17). Catalysed by cyclic pyranopterin monophosphate synthase: moaC (FQU76_12705).
3) Precursor Z <=> Molybdopterin. Precursor Z + 2 Thiocarboxy-[sulfur-carrier protein] <=> Molybdopterin + 2 Sulfur-carrier protein (R09395, EC 2.8.1.12). Catalysed by molybdopterin synthase catalytic subunit: FQU76_23105.
4) Molybdopterin <=> Adenylated molybdopterin. Reaction R09726. No gene is listed for this step.
5) Adenylated molybdopterin <=> Molybdoenzyme molybdenum cofactor. Adenylated molybdopterin + Molybdate <=> Molybdoenzyme molybdenum cofactor + AMP + H2O (R09735, EC 2.10.1.1). Catalysed by molybdopterin molybdotransferase: FQU76_12710, FQU76_16730.

[Reaction sequence 77 (genes listed for only part of it)]
1) AMP <=> IMP. Reaction R00181. No gene is listed for this step.
2) IMP <=> Inosine. IMP + H2O <=> Inosine + Orthophosphate (R01126, EC 3.1.3.5). Catalysed by 5'-nucleotidase: FQU76_15005; 5'-nucleotidase: FQU76_10595; 5'-nucleotidase / UDP-sugar diphosphatase: FQU76_15360.
3) From the substrate of step 1: AMP <=> Adenosine. AMP + H2O <=> Adenosine + Orthophosphate (R00183, EC 3.1.3.5). Catalysed by 5'-nucleotidase: FQU76_15005; 5'-nucleotidase: FQU76_10595; 5'-nucleotidase / UDP-sugar diphosphatase: FQU76_15360.
4) Adenosine <=> Inosine. Adenosine + H2O <=> Inosine + Ammonia (R01560, EC 3.5.4.4). Catalysed by adenosine deaminase: FQU76_20500, FQU76_21550, FQU76_28565; purine-nucleoside/S-methyl-5'-thioadenosine phosphorylase / adenosine deaminase: pgeF (FQU76_06995).
5) Inosine <=> Hypoxanthine. Inosine + Orthophosphate <=> Hypoxanthine + alpha-D-Ribose 1-phosphate (R01863, EC 2.4.2.1). Catalysed by purine-nucleoside phosphorylase: FQU76_21670; purine-nucleoside/S-methyl-5'-thioadenosine phosphorylase / adenosine deaminase: pgeF.
6) Hypoxanthine <=> Xanthine. Reaction R01768 or R01769. No gene is listed for this step.
7) Xanthine <=> Urate. Reaction R02103 or R02107. No gene is listed for this step.

[Reaction sequence 78 (genes listed for only part of it)]
1) L-Glutamate + L-Cysteine <=> gamma-L-Glutamyl-L-cysteine. ATP + L-Glutamate + L-Cysteine <=> ADP + Orthophosphate + gamma-L-Glutamyl-L-cysteine (R00894, EC 6.3.2.2). Catalysed by glutamate---cysteine ligase: egtA (FQU76_31360).
2) New starting compound: L-Histidine <=> Hercynine. L-Histidine + 3 S-Adenosyl-L-methionine + H+ <=> Hercynine + 3 S-Adenosyl-L-homocysteine (R01169, EC 2.1.1.44). Catalysed by L-histidine Nalpha-methyltransferase: egtD (FQU76_31345).
3) gamma-L-Glutamyl-L-cysteine + Hercynine <=> gamma-L-Glutamyl-S-(hercyn-2-yl)-L-cysteine S-oxide. Hercynine + gamma-L-Glutamyl-L-cysteine + Oxygen <=> gamma-L-Glutamyl-S-(hercyn-2-yl)-L-cysteine S-oxide + H2O (R11013, EC 1.14.99.50). Catalysed by gamma-glutamyl hercynylcysteine S-oxide synthase: FQU76_31355.
4) gamma-L-Glutamyl-S-(hercyn-2-yl)-L-cysteine S-oxide <=> S-(Hercyn-2-yl)-L-cysteine S-oxide. gamma-L-Glutamyl-S-(hercyn-2-yl)-L-cysteine S-oxide + H2O <=> S-(Hercyn-2-yl)-L-cysteine S-oxide + L-Glutamate (R11021, EC 3.5.1.118). Catalysed by gamma-glutamyl hercynylcysteine S-oxide hydrolase: egtC (FQU76_31350).
5) S-(Hercyn-2-yl)-L-cysteine S-oxide <=> Ergothioneine. Reaction R11023. No gene is listed for this step.

[Reaction sequence 79]
1) Chorismate <=> Prephenate (R01715, EC 5.4.99.5). Catalysed by chorismate mutase: FQU76_06635; chorismate mutase: FQU76_14195, FQU76_21110, FQU76_30600; chorismate mutase: aroH (FQU76_05500).
2) Prephenate <=> Phenylpyruvate. Prephenate <=> Phenylpyruvate + H2O + CO2 (R01373, EC 4.2.1.51). Catalysed by prephenate dehydratase: pheA (FQU76_16100).
3) Phenylpyruvate <=> L-Phenylalanine. L-Phenylalanine + 2-Oxoglutarate <=> Phenylpyruvate + L-Glutamate (R00694, EC 2.6.1.1, 2.6.1.9). Catalysed by aspartate aminotransferase: FQU76_00410, FQU76_20505, FQU76_33330; histidinol-phosphate aminotransferase: FQU76_06000, FQU76_06865, hisC.

[Reaction sequence 80 (genes listed for only part of it)]
1) Tetrahydrofolate <=> 5,10-Methylenetetrahydrofolate. Reaction R00945 (FQU76_21285, FQU76_23790, FQU76_24390), as in step 6 of reaction sequence 59.
2) 5,10-Methylenetetrahydrofolate <=> 5,10-Methenyltetrahydrofolate. 5,10-Methylenetetrahydrofolate + NADP+ <=> 5,10-Methenyltetrahydrofolate + NADPH (R01220, EC 1.5.1.5). Catalysed by methylenetetrahydrofolate dehydrogenase (NADP+) / methenyltetrahydrofolate cyclohydrolase: FQU76_21250.
3) 5,10-Methenyltetrahydrofolate <=> 10-Formyltetrahydrofolate. 5,10-Methenyltetrahydrofolate + H2O <=> 10-Formyltetrahydrofolate + H+ (R01655, EC 3.5.4.9). Catalysed by methylenetetrahydrofolate dehydrogenase (NADP+) / methenyltetrahydrofolate cyclohydrolase: FQU76_21250.
4) 10-Formyltetrahydrofolate <=> Tetrahydrofolate. Reaction R00943. No gene is listed for this step.

[Reaction sequence 81 (genes listed for only part of it)]
1) Pyruvate <=> (R)-2-Methylmalate. Reaction R07399. No gene is listed for this step.
2) (R)-2-Methylmalate <=> 2-Methylmaleate. (R)-2-Methylmalate <=> 2-Methylmaleate + H2O (R03896, EC 4.2.1.35). Catalysed by 3-isopropylmalate/(R)-2-methylmalate dehydratase large subunit: leuC; 3-isopropylmalate/(R)-2-methylmalate dehydratase small subunit: leuD.
3) 2-Methylmaleate <=> D-erythro-3-Methylmalate. 2-Methylmaleate + H2O <=> D-erythro-3-Methylmalate (R03898, EC 4.2.1.35). Catalysed by 3-isopropylmalate/(R)-2-methylmalate dehydratase large subunit: leuC; 3-isopropylmalate/(R)-2-methylmalate dehydratase small subunit: leuD.
4) D-erythro-3-Methylmalate <=> 2-Oxobutanoate. 2-Oxobutanoate + CO2 + NADH + H+ <=> D-erythro-3-Methylmalate + NAD+ (R00994, EC 1.1.1.85). Catalysed by 3-isopropylmalate dehydrogenase: FQU76_24650.

[Reaction sequence 82 (genes listed for only part of it)]
1) Catechol <=> cis,cis-Muconate. Catechol + Oxygen <=> cis,cis-Muconate (R00817, EC 1.13.11.1). Catalysed by catechol 1,2-dioxygenase: catA (FQU76_02780).
2) cis,cis-Muconate <=> (S)-5-Oxo-2,5-dihydrofuran-2-acetate. Reaction R06989. No gene is listed for this step.
3) (S)-5-Oxo-2,5-dihydrofuran-2-acetate <=> 2-Oxo-2,3-dihydrofuran-5-acetate (R06990, EC 5.3.3.4). Catalysed by muconolactone D-isomerase: FQU76_02785.
4) 2-Oxo-2,3-dihydrofuran-5-acetate <=> 3-Oxoadipate. 2-Oxo-2,3-dihydrofuran-5-acetate + H2O <=> 3-Oxoadipate (R02991, EC 3.1.1.24). Catalysed by 3-oxoadipate enol-lactonase: FQU76_21385; 3-oxoadipate enol-lactonase / 4-carboxymuconolactone decarboxylase: FQU76_28015.

[Reaction sequence 83 (genes listed for only part of it)]
1) 5-(2-Hydroxyethyl)-4-methylthiazole <=> 4-Methyl-5-(2-phosphooxyethyl)thiazole. Reaction R04448. No gene is listed for this step.
2) New starting compound: 4-Amino-5-hydroxymethyl-2-methylpyrimidine <=> 4-Amino-2-methyl-5-(phosphooxymethyl)pyrimidine. ATP + 4-Amino-5-hydroxymethyl-2-methylpyrimidine <=> ADP + 4-Amino-2-methyl-5-(phosphooxymethyl)pyrimidine (R03471, EC 2.7.1.49). Catalysed by hydroxymethylpyrimidine/phosphomethylpyrimidine kinase: thiD.
3) 4-Amino-2-methyl-5-(phosphooxymethyl)pyrimidine <=> 4-Amino-5-hydroxymethyl-2-methylpyrimidine diphosphate. Reaction R04509 (thiD), as in step 7 of reaction sequence 69.
4) 4-Amino-5-hydroxymethyl-2-methylpyrimidine diphosphate + 4-Methyl-5-(2-phosphooxyethyl)thiazole <=> Thiamin monophosphate. 4-Amino-5-hydroxymethyl-2-methylpyrimidine diphosphate + 4-Methyl-5-(2-phosphooxyethyl)thiazole <=> Diphosphate + Thiamin monophosphate (R03223, EC 2.5.1.3). Catalysed by thiamine-phosphate pyrophosphorylase: FQU76_07120.

[Reaction sequence 84 (genes listed for only part of it)]
1) L-Tyrosine <=> 3,4-Dihydroxy-L-phenylalanine. L-Tyrosine + Oxygen <=> 3,4-Dihydroxy-L-phenylalanine + H2O (R00731, EC 1.14.18.1). Catalysed by tyrosinase: FQU76_00655, FQU76_22085.
2) 3,4-Dihydroxy-L-phenylalanine <=> Dopamine. 3,4-Dihydroxy-L-phenylalanine <=> Dopamine + CO2 (R02080, EC 4.1.1.28). Catalysed by aromatic-L-amino-acid/L-tryptophan decarboxylase: FQU76_27325.
3) Dopamine <=> L-Noradrenaline. Reaction R02535. No gene is listed for this step.
4) L-Noradrenaline <=> L-Adrenaline. Reaction R02533. No gene is listed for this step.

[Reaction sequence 85 (genes listed for only part of it)]
1) GMP <=> Guanosine. GMP + H2O <=> Guanosine + Orthophosphate (R01227, EC 3.1.3.5). Catalysed by 5'-nucleotidase: FQU76_15005; 5'-nucleotidase: FQU76_10595; 5'-nucleotidase / UDP-sugar diphosphatase: FQU76_15360.
2) Guanosine <=> Guanine. Guanosine + Orthophosphate <=> Guanine + alpha-D-Ribose 1-phosphate (R02147, EC 2.4.2.1). Catalysed by purine-nucleoside phosphorylase: FQU76_21670; purine-nucleoside/S-methyl-5'-thioadenosine phosphorylase / adenosine deaminase: pgeF.
3) Guanine <=> Xanthine. Reaction R01676. No gene is listed for this step.
4) Xanthine <=> Urate. Reaction R02103 or R02107. No gene is listed for this step.

[Further reactions]
  Acetoacetyl-[acp] <=> (3R)-3-Hydroxybutanoyl-[acyl-carrier protein]. (3R)-3-Hydroxybutanoyl-[acyl-carrier protein] + NADP+ <=> Acetoacetyl-[acp] + NADPH + H+ (R04533, EC 1.1.1.100). Catalysed by 3-oxoacyl-[acyl-carrier protein] reductase: FQU76_00550, fabG (FQU76_00945), FQU76_03340, FQU76_03515, FQU76_04075, fabG (FQU76_05785), FQU76_05875, FQU76_11575, FQU76_22460, FQU76_25685, FQU76_26295, FQU76_26320, FQU76_32325, FQU76_33190.
  Butyryl-[acp] + Malonyl-[acyl-carrier protein] <=> 3-Oxohexanoyl-[acp]. Butyryl-[acp] + Malonyl-[acyl-carrier protein] <=> 3-Oxohexanoyl-[acp] + CO2 + Acyl-carrier protein (R04952, EC 2.3.1.179). Catalysed by 3-oxoacyl-[acyl-carrier-protein] synthase II: fabF, FQU76_11580.
  3-Oxohexanoyl-[acp] <=> (3R)-3-Hydroxyhexanoyl-[acyl-carrier protein]. (3R)-3-Hydroxyhexanoyl-[acyl-carrier protein] + NADP+ <=> 3-Oxohexanoyl-[acp] + NADPH + H+ (R04953, EC 1.1.1.100). Catalysed by 3-oxoacyl-[acyl-carrier protein] reductase: FQU76_00550, fabG, FQU76_03340, FQU76_03515, FQU76_04075, FQU76_05875, FQU76_11575, FQU76_22460, FQU76_25685, FQU76_26295, FQU76_26320, FQU76_32325, FQU76_33190.
  Hexanoyl-[acp] + Malonyl-[acyl-carrier protein] <=> 3-Oxooctanoyl-[acp]. Hexanoyl-[acp] + Malonyl-[acyl-carrier protein] <=> 3-Oxooctanoyl-[acp] + CO2 + Acyl-carrier protein (R04957, EC 2.3.1.179). Catalysed by 3-oxoacyl-[acyl-carrier-protein] synthase II: fabF, FQU76_11580.
  3-Oxooctanoyl-[acp] <=> (3R)-3-Hydroxyoctanoyl-[acyl-carrier protein]. (3R)-3-Hydroxyoctanoyl-[acyl-carrier protein] + NADP+ <=> 3-Oxooctanoyl-[acp] + NADPH + H+ (R04536, EC 1.1.1.100). Catalysed by 3-oxoacyl-[acyl-carrier protein] reductase: FQU76_00550, fabG, FQU76_03340, FQU76_03515, FQU76_04075, FQU76_05875, FQU76_11575, FQU76_22460, FQU76_25685, FQU76_26295, FQU76_26320, FQU76_32325, FQU76_33190.
  Octanoyl-[acp] + Malonyl-[acyl-carrier protein] <=> 3-Oxodecanoyl-[acp]. Octanoyl-[acp] + Malonyl-[acyl-carrier protein] <=> 3-Oxodecanoyl-[acp] + CO2 + Acyl-carrier protein (R04960, EC 2.3.1.179). Catalysed by 3-oxoacyl-[acyl-carrier-protein] synthase II: fabF, FQU76_11580.
  3-Oxodecanoyl-[acp] <=> (3R)-3-Hydroxydecanoyl-[acyl-carrier protein]. (3R)-3-Hydroxydecanoyl-[acyl-carrier protein] + NADP+ <=> 3-Oxodecanoyl-[acp] + NADPH (R04534, EC 1.1.1.100). Catalysed by 3-oxoacyl-[acyl-carrier protein] reductase: FQU76_00550, fabG, FQU76_03340, FQU76_03515, FQU76_04075, FQU76_05875, FQU76_11575, FQU76_22460, FQU76_25685, FQU76_26295, FQU76_26320, FQU76_32325, FQU76_33190.
  Decanoyl-[acp] + Malonyl-[acyl-carrier protein] <=> 3-Oxododecanoyl-[acp]. Decanoyl-[acp] + Malonyl-[acyl-carrier protein] <=> 3-Oxododecanoyl-[acp] + CO2 + Acyl-carrier protein (R04963, EC 2.3.1.179). Catalysed by 3-oxoacyl-[acyl-carrier-protein] synthase II: fabF, FQU76_11580.
  3-Oxododecanoyl-[acp] <=> (3R)-3-Hydroxydodecanoyl-[acyl-carrier protein]. (3R)-3-Hydroxydodecanoyl-[acyl-carrier protein] + NADP+ <=> 3-Oxododecanoyl-[acp] + NADPH + H+ (R04964, EC 1.1.1.100). Catalysed by 3-oxoacyl-[acyl-carrier protein] reductase: FQU76_00550, fabG, FQU76_03340, FQU76_03515, FQU76_04075, FQU76_05875, FQU76_11575, FQU76_22460, FQU76_25685, FQU76_26295, FQU76_26320, FQU76_32325, FQU76_33190.
  Dodecanoyl-[acyl-carrier protein] + Malonyl-[acyl-carrier protein] <=> 3-Oxotetradecanoyl-[acp]. Dodecanoyl-[acyl-carrier protein] + Malonyl-[acyl-carrier protein] <=> 3-Oxotetradecanoyl-[acp] + CO2 + Acyl-carrier protein (R04726, EC 2.3.1.179). Catalysed by 3-oxoacyl-[acyl-carrier-protein] synthase II: fabF, FQU76_11580.
  3-Oxotetradecanoyl-[acp] <=> (3R)-3-Hydroxytetradecanoyl-[acyl-carrier protein]. (3R)-3-Hydroxytetradecanoyl-[acyl-carrier protein] + NADP+ <=> 3-Oxotetradecanoyl-[acp] + NADPH + H+ (R04566, EC 1.1.1.100). Catalysed by 3-oxoacyl-[acyl-carrier protein] reductase: FQU76_00550, fabG, FQU76_03340, FQU76_03515, FQU76_04075, FQU76_05875, FQU76_11575, FQU76_22460, FQU76_25685, FQU76_26295, FQU76_26320, FQU76_32325, FQU76_33190.
  Tetradecanoyl-[acp] + Malonyl-[acyl-carrier protein] <=> 3-Oxohexadecanoyl-[acp]. Tetradecanoyl-[acp] + Malonyl-[acyl-carrier protein] <=> 3-Oxohexadecanoyl-[acp] + CO2 + Acyl-carrier protein (R04968, EC 2.3.1.179). Catalysed by 3-oxoacyl-[acyl-carrier-protein] synthase II: fabF, FQU76_11580.
  3-Oxohexadecanoyl-[acp] <=> (3R)-3-Hydroxypalmitoyl-[acyl-carrier protein]. (3R)-3-Hydroxypalmitoyl-[acyl-carrier protein] + NADP+ <=> 3-Oxohexadecanoyl-[acp] + NADPH + H+ (R04543, EC 1.1.1.100). Catalysed by 3-oxoacyl-[acyl-carrier protein] reductase: FQU76_00550, fabG, FQU76_03340, FQU76_03515, FQU76_04075, FQU76_05875, FQU76_11575, FQU76_22460, FQU76_25685, FQU76_26295, FQU76_26320, FQU76_32325, FQU76_33190.
  (25R)-3alpha,7alpha,12alpha-Trihydroxy-5beta-cholestan-26-oyl-CoA <=> (25S)-3alpha,7alpha,12alpha-Trihydroxy-5beta-cholestan-26-oyl-CoA (R08734, EC 5.1.99.4). Catalysed by alpha-methylacyl-CoA racemase: FQU76_26310, FQU76_29145.
  (25R)-3alpha,7alpha-Dihydroxy-5beta-cholestanoyl-CoA <=> (25S)-3alpha,7alpha-Dihydroxy-5beta-cholestanoyl-CoA (R08739, EC 5.1.99.4). Catalysed by alpha-methylacyl-CoA racemase: FQU76_26310, FQU76_29145.
  3-Oxopropanoate <=> 3-Hydroxypropanoate. 3-Hydroxypropanoate + NADP+ <=> 3-Oxopropanoate + NADPH + H+ (R09289, EC 1.1.1.-). Catalysed by 3-hydroxypropanoate dehydrogenase: FQU76_22530.
  3-Hydroxypropionyl-CoA <=> Propenoyl-CoA. 3-Hydroxypropionyl-CoA <=> Propenoyl-CoA + H2O (R03045, EC 4.2.1.17). Catalysed by enoyl-CoA hydratase: FQU76_24270; 3-hydroxyacyl-CoA dehydrogenase / enoyl-CoA hydratase / 3-hydroxybutyryl-CoA epimerase: FQU76_29155.
  trans,trans-Farnesyl diphosphate <=> Presqualene diphosphate. 2 trans,trans-Farnesyl diphosphate <=> Diphosphate + Presqualene diphosphate (R00702, EC 2.5.1.21). Catalysed by farnesyl-diphosphate farnesyltransferase: FQU76_13590, FQU76_14520.
  Presqualene diphosphate <=> Squalene. Presqualene diphosphate + NADPH + H+ <=> Diphosphate + Squalene + NADP+ (R02872, EC 2.5.1.21). Catalysed by farnesyl-diphosphate farnesyltransferase: FQU76_13590, FQU76_14520.
  Long-chain trans-2-enoyl-[acyl-carrier protein] => Long-chain acyl-[acyl-carrier protein]. Long-chain acyl-[acyl-carrier protein] + NAD+ <=> Long-chain trans-2-enoyl-[acyl-carrier protein] + NADH + H+ (R13261, EC 1.3.1.118). Catalysed by meromycolic acid enoyl-[acyl-carrier protein] reductase: fabI (FQU76_05780).
  Very-long-chain trans-2-enoyl-[acyl-carrier protein] => Very-long-chain acyl-[acyl-carrier protein]. Very-long-chain acyl-[acyl-carrier protein] + NAD+ <=> Very-long-chain trans-2-enoyl-[acyl-carrier protein] + NADH + H+ (R13265, EC 1.3.1.118). Catalysed by meromycolic acid enoyl-[acyl-carrier protein] reductase: fabI.
  Ultra-long-chain mono-unsaturated trans-2-enoyl-[acyl-carrier protein] <=> Ultra-long-chain mono-unsaturated acyl-[acyl-carrier protein]. Ultra-long-chain mono-unsaturated acyl-[acyl-carrier protein] + NAD+ <=> Ultra-long-chain mono-unsaturated trans-2-enoyl-[acyl-carrier protein] + NADH + H+ (R13269, EC 1.3.1.118). Catalysed by meromycolic acid enoyl-[acyl-carrier protein] reductase: fabI.
  Ultra-long-chain di-unsaturated trans-2-enoyl-[acyl-carrier protein] <=> Ultra-long-chain di-unsaturated acyl-[acyl-carrier protein]. Ultra-long-chain di-unsaturated acyl-[acyl-carrier protein] + NAD+ <=> Ultra-long-chain di-unsaturated trans-2-enoyl-[acyl-carrier protein] + NADH + H+ (R13273, EC 1.3.1.118). Catalysed by meromycolic acid enoyl-[acyl-carrier protein] reductase: fabI.
  2-Hydroxymuconate <=> gamma-Oxalocrotonate (R03966, EC 5.3.2.6). Catalysed by 4-oxalocrotonate tautomerase: FQU76_26400.
  2-Hydroxy-5-methyl-cis,cis-muconate <=> 2-Oxo-5-methyl-cis-muconate (R05389, EC 5.3.2.6). Catalysed by 4-oxalocrotonate tautomerase: FQU76_26400.
  3-Oxo-OPC8-CoA <=> OPC6-CoA. OPC6-CoA + Acetyl-CoA <=> CoA + 3-Oxo-OPC8-CoA (R07891, EC 2.3.1.16). Catalysed by acetyl-CoA acyltransferase: FQU76_06695, FQU76_08310, FQU76_08420, FQU76_26285, FQU76_26300, FQU76_26975.
  3-Oxo-OPC6-CoA <=> OPC4-CoA. OPC4-CoA + Acetyl-CoA <=> CoA + 3-Oxo-OPC6-CoA (R07895, EC 2.3.1.16). Catalysed by acetyl-CoA acyltransferase: FQU76_06695, FQU76_08310, FQU76_08420, FQU76_26285, FQU76_26300, FQU76_26975.
  3-Oxo-OPC4-CoA <=> (+)-7-Isojasmonic acid CoA. (+)-7-Isojasmonic acid CoA + Acetyl-CoA <=> CoA + 3-Oxo-OPC4-CoA (R07899, EC 2.3.1.16). Catalysed by acetyl-CoA acyltransferase: FQU76_06695, FQU76_08310, FQU76_08420, FQU76_26285, FQU76_26300, FQU76_26975.
  (2S)-Ethylmalonyl-CoA <=> (2R)-Ethylmalonyl-CoA (R09979, EC 5.1.99.1). Catalysed by methylmalonyl-CoA/ethylmalonyl-CoA epimerase: mce.

The pathway described above: Metabolic pathways - Streptomyces qinzhouensis
KEGG pathway sqz01100
